One subsystem of H. lacustris strain nies (asaldivar93/haematococcus_lacustris), a genome-scale metabolic model of an organism or community that the file does not name: 10 reactions and 1 gene.
The model file names no subsystems; reactions are grouped by the subsystem or pathway that their identifiers have in BiGG, VMH, KEGG or MetaCyc, so a group may be only a fragment of its pathway.

reaction | equation | compartment | EC | gene rule | PMID
beta-carotene 15,15'-monooxygenase | 9-cis-beta-carotene + O2 → 2 all-trans-retinal | chloroplast | 1.13.11.63, 1.14.99.36 | GFH10157.1 | -
11-cis-retinol:NAD oxidoreductase | H+ + NADH + 11-cis-retinal ⇌ NAD(+) + 11-cis-retinol | chloroplast | 1.1.1.-, 1.1.1.1, 1.1.1.315 | - | -
palmitoyl-CoA:retinol O-acyltransferase (cis-retinol) | hexadecanoyl-CoA + 11-cis-retinol → CoA + 11-cis-retinyl palmitate | chloroplast | 2.3.1.76 | - | -
11-cis-retinol:NADP oxidoreductase | H+ + NADPH + 11-cis-retinal → NADP(+) + 11-cis-retinol | chloroplast | 1.1.1.- | - | -
acetyl-CoA:retinol O-acyltransferase | acetyl-CoA + all-trans-retinol → CoA + retinyl acetate | chloroplast | - | - | -
all-trans-retinyl ester isomerohydrolase (acetate-utilizing) | H2O + retinyl acetate → acetate + H+ + 11-cis-retinol | chloroplast | - | GFH10157.1 | -
rhodopsin photoisomerase (spontaneous, light-requiring) | a rhodopsin + 1.6 Photon (451 to 526 nm, blue/green) → Bathorhodopsin | chloroplast | - | - | -
bathorhodopsin isomerase (spontaneous) | Bathorhodopsin (bathorhodopsin_h) → Bathorhodopsin (lumirhodopsin_h) | chloroplast | - | - | -
palmitoyl-CoA:retinol O-acyltransferase (trans-retinol) | hexadecanoyl-CoA + all-trans-retinol → CoA + All-trans-Retinyl palmitate | chloroplast | 2.3.1.76 | - | -
all-trans-retinyl ester isomerohydrolase (palmitate-utilizing) | H2O + All-trans-Retinyl palmitate → H+ + hexadecanoate + 11-cis-retinol | chloroplast | - | GFH10157.1 | -

Subsystem: G_Retinol metabolism